One subsystem of Opt171101_1.gapfilled (migp11/consistency-analysis), a genome-scale metabolic model of an organism or community that the file does not name: 6 reactions and 6 genes.

reaction | equation | compartment | EC | gene rule | PMID
L-Arginine carboxy-lyase | H+ + L-Arginine => Agmatine + CO2 | cytosol | 4.1.1.19 | peg.816 | -
Agmatine iminohydrolase | Agmatine + H2O => N-Carbamoylputrescine + NH3 | cytosol | 3.5.3.12 | peg.822 | -
N-Carbamoylputrescine amidohydrolase | H2O + N-Carbamoylputrescine + 2 H+ => NH3 + CO2 + Putrescine | cytosol | 3.5.1.53 | peg.823 | -
S-Adenosylmethioninamine:putrescine 3-aminopropyltransferase | S-Adenosylmethioninamine + Putrescine => 5-Methylthioadenosine + H+ + Spermidine | cytosol | 2.5.1.16 | peg.819 | -
Methylthioadenosine methylthioribohydrolase | H2O + 5-Methylthioadenosine <=> 5-Methylthio-D-ribose + Adenine | cytosol | 3.2.2.16, 3.2.2.9 | peg.894 | -
S-Adenosyl-L-methionine carboxy-lyase | S-Adenosyl-L-methionine + H+ => S-Adenosylmethioninamine + CO2 | cytosol | 4.1.1.50 | MODULAR_GAPFILLING | -

Genes: peg.819, peg.894, peg.822, peg.816, MODULAR_GAPFILLING, peg.823

Subsystem: Polyamine Metabolism